Reactions with no subsystem in Lactiplantibacillus plantarum (part 1 of 2)
Subsystem of Lactobacillus plantarum strain BDGP2 (Tjmoutinho/Lactobacillus), a genome-scale metabolic model of Lactiplantibacillus plantarum. It holds 287 reactions and 252 genes.

1. N-Acyl-L-aspartate amidohydrolase, EC 3.5.1.15
   H2O + N-Acyl-L-aspartate <=> L-Aspartate + Carboxylic acid  (cytosol)
   Genes: 1590_._549_._peg_._1748

2. aminopeptidase, EC 3.4.13.18
   H2O + gly-asp-L <=> Glycine + L-Aspartate  (cytosol)
   Genes: 1590_._549_._peg_._2925 or 1590_._549_._peg_._1056

3. Gly-Phe aminopeptidase, EC 3.4.11.2
   H2O + Gly-Phe <=> Glycine + L-Phenylalanine  (cytosol)
   Genes: 1590_._549_._peg_._2925 or 1590_._549_._peg_._1056

4. aminopeptidase, EC 3.4.13.18
   H2O + L-alanylglycine <=> Glycine + L-Alanine  (cytosol)
   Genes: 1590_._549_._peg_._2925 or 1590_._549_._peg_._1056

5. Gly-Try aminopeptidase, EC 3.4.11.2
   H2O + Gly-Tyr <=> Glycine + L-Tyrosine  (cytosol)
   Genes: 1590_._549_._peg_._2925 or 1590_._549_._peg_._1056

6. aminopeptidase, EC 3.4.13.18
   H2O + Gly-Gln <=> Glycine + L-Glutamine  (cytosol)
   Genes: 1590_._549_._peg_._2925 or 1590_._549_._peg_._1056

7. Gly-Cys aminopeptidase, EC 3.4.11.2
   H2O + Gly-Cys <=> Glycine + L-Cysteine  (cytosol)
   Genes: 1590_._549_._peg_._2925 or 1590_._549_._peg_._1056

8. methionyl aminopeptidase
   H2O + gly-glu-L <=> L-Glutamate + Glycine  (cytosol)
   Genes: 1590_._549_._peg_._2925 or 1590_._549_._peg_._1056

9. 10-Formyltetrahydrofolate:L-glutamate ligase (ADP-forming), EC 6.3.2.12, 6.3.2.17
   ATP + L-Glutamate + 10-Formyltetrahydrofolate => ADP + Phosphate + H+ + 10-Formyl-THF-L-glutamate  (cytosol)
   Genes: (1590_._549_._peg_._2348 or 1590_._549_._peg_._417) and (1590_._549_._peg_._2348 or 1590_._549_._peg_._417)

10. methionyl aminopeptidase
   H2O + ala-L-glu-L <=> L-Glutamate + L-Alanine  (cytosol)
   Genes: 1590_._549_._peg_._2925 or 1590_._549_._peg_._1056

11. 4-Hydroxy-L-glutamate:2-oxoglutarate aminotransferase, EC 2.6.1.23
   2-Oxoglutarate + 4-Hydroxy-L-glutamate <=> L-Glutamate + 4-Hydroxy-2-oxoglutarate  (cytosol)
   Genes: 1590_._549_._peg_._1198 or 1590_._549_._peg_._1200 or 1590_._549_._peg_._1357 or 1590_._549_._peg_._1803 or 1590_._549_._peg_._1804 or 1590_._549_._peg_._20 or 1590_._549_._peg_._920

12. ATP:L-glutamate 1-phosphotransferase, EC 2.7.2.13
   ATP + L-Glutamate + H+ <=> ADP + L-Glutamyl 1-phosphate  (cytosol)
   Genes: 1590_._549_._peg_._3413

13. GramPositiveBiomass auto biomass
   41.2914 ATP + 0.00793966 NAD + 0.00793966 NADP + 0.00793966 CoA + 0.00793966 FAD + 0.00793966 Pyridoxal phosphate + 0.00793966 S-Adenosyl-L-methionine + 0.261005 L-Glutamate + 0.00793966 Heme + 0.00793966 Mn2+ + 0.409331 Glycine + 0.00793966 Zn2+ + 0.267561 L-Alanine + 0.0424026 GTP + 0.323695 L-Lysine + 0.148326 L-Aspartate + 0.00793966 GSH + 0.00793966 Sulfate + 0.193398 L-Arginine + 0.0261242 CTP + 0.261005 L-Glutamine + 0.216753 L-Serine + 0.00793966 TPP + 0.00793966 Cu2+ + 0.113498 L-Methionine + 0.0282247 UTP + 0.00793966 Ca2+ + 0.0544956 L-Tryptophan + 0.176189 L-Phenylalanine + 41.257 H+ + 0.11104 L-Tyrosine + 0.056954 L-Cysteine + 0.00793966 Tetrahydrofolate + 0.00793966 Cl- + 0.34746 L-Leucine + 0.0149962 dATP + 0.00793966 Putrescine + 0.0819482 L-Histidine + 0.161028 L-Proline + 0.148326 L-Asparagine + 0.00793966 Co2+ + 0.307716 L-Valine + 0.186842 L-Threonine + 0.00793966 Calomide + 0.00793966 10-Formyltetrahydrofolate + 0.00793966 K+ + 0.00793966 Riboflavin + 0.0118787 dGTP + 0.00793966 Mg + 0.00793966 Spermidine + 0.270429 L-Isoleucine + 0.00793966 5-Methyltetrahydrofolate + 0.0118787 dCTP + 0.0149962 TTP + 0.00793966 Siroheme + 0.00180606 Bactoprenyl diphosphate + 0.00793966 Fe2+ + 0.00793966 fe3 + 0.00180606 tcam + 0.00793966 ACP + 0.00793966 2-Demethylmenaquinone 8 + 0.00793966 Menaquinone 8 + 0.00858713 phosphatidylethanolamine dioctadecanoyl + 0.00858713 Phosphatidylglycerol dioctadecanoyl + 0.00793966 Ubiquinone-8 + 0.00180606 Peptidoglycan polymer (n subunits) + 0.00180606 glycerol teichoic acid (n=45), linked, unsubstituted + 0.00180606 glycerol teichoic acid (n=45), linked, D-ala substituted + 0.00180606 glycerol teichoic acid (n=45), linked, glucose substituted + 0.00858713 Diisoheptadecanoylphosphatidylethanolamine + 0.00858713 Dianteisoheptadecanoylphosphatidylethanolamine + 0.00858713 Diisoheptadecanoylphosphatidylglycerol + 0.00858713 Dianteisoheptadecanoylphosphatidylglycerol + 0.00180606 Stearoyllipoteichoic acid (n=24), linked, unsubstituted + 0.00180606 Isoheptadecanoyllipoteichoic acid (n=24), linked, unsubstituted + 0.00180606 Anteisoheptadecanoyllipoteichoic acid (n=24), linked, unsubstituted + 0.00180606 Stearoyllipoteichoic acid (n=24), linked, glucose substituted + 0.00180606 Isoheptadecanoyllipoteichoic acid (n=24), linked, glucose substituted + 0.00180606 Anteisoheptadecanoyllipoteichoic acid (n=24), linked, glucose substituted + 0.00180606 Stearoyllipoteichoic acid (n=24), linked, N-acetyl-D-glucosamine + 0.00180606 Isoheptadecanoyllipoteichoic acid (n=24), linked, N-acetyl-D-glucosamine + 0.00180606 Anteisoheptadecanoyllipoteichoic acid (n=24), linked, N-acetyl-D-glucosamine + 0.00180606 Stearoyllipoteichoic acid (n=24), linked, D-alanine substituted + 0.00180606 Isoheptadecanoyllipoteichoic acid (n=24), linked, D-alanine substituted + 0.00180606 Anteisoheptadecanoyllipoteichoic acid (n=24), linked, D-alanine substituted + 0.00858713 Stearoylcardiolipin (B. subtilis) + 0.00858713 Isoheptadecanoylcardiolipin (B. subtilis) + 0.00858713 Anteisoheptadecanoylcardiolipin (B. subtilis) + Protein biosynthesis + DNA replication + RNA transcription => 45.354 H2O + 41.257 ADP + 41.2491 Phosphate + 0.184896 PPi + 0.00793966 Dimethylbenzimidazole + 0.00793966 Cobinamide + Biomass + 0.00793966 apo-ACP + 0.00722423 Peptidoglycan polymer (n-1 subunits)  (cytosol)

14. Teichoic acid (glucose substituted) export, EC 3.6.3.40
   Prenol-45n teichoic acid-glucose substituted + Peptidoglycan polymer (n-1 subunits) <=> H+ + Undecaprenylphosphate + glycerol teichoic acid (n=45), linked, glucose substituted  (cytosol)
   Genes: 1590_._549_._peg_._3006 and 1590_._549_._peg_._3007

15. Teichoic acid (unsubstituted) export, EC 3.6.3.40
   Prenol-45n teichoic acid + Peptidoglycan polymer (n-1 subunits) <=> H+ + Undecaprenylphosphate + glycerol teichoic acid (n=45), linked, unsubstituted  (cytosol)
   Genes: 1590_._549_._peg_._3006 and 1590_._549_._peg_._3007

16. Teichoic acid (D-alanine substituted) export, EC 3.6.3.40
   Prenol-45n teichoic acid-alanine substituted + Peptidoglycan polymer (n-1 subunits) <=> H+ + Undecaprenylphosphate + glycerol teichoic acid (n=45), linked, D-ala substituted  (cytosol)
   Genes: 1590_._549_._peg_._3006 and 1590_._549_._peg_._3007

17. Peptidoglycan subunit synthesis
   Undecaprenyl-diphospho-N-acetylmuramoyl--N-acetylglucosamine-L-ala-D-glu-meso-2-6-diaminopimeloyl-D-ala-D-ala + Peptidoglycan polymer (n-1 subunits) <=> Bactoprenyl diphosphate + Peptidoglycan polymer (n subunits)  (cytosol)
   Genes: 1590_._549_._peg_._1195 or 1590_._549_._peg_._909

18. methionyl aminopeptidase
   H2O + ala-L-Thr-L <=> L-Alanine + L-Threonine  (cytosol)
   Genes: 1590_._549_._peg_._2925 or 1590_._549_._peg_._1056

19. aminopeptidase, EC 3.4.13.18
   H2O + Ala-Gln <=> L-Alanine + L-Glutamine  (cytosol)
   Genes: 1590_._549_._peg_._2925 or 1590_._549_._peg_._1056

20. aminopeptidase, EC 3.4.13.18
   H2O + ala-L-asp-L <=> L-Alanine + L-Aspartate  (cytosol)
   Genes: 1590_._549_._peg_._2925 or 1590_._549_._peg_._1056

21. aminopeptidase, EC 3.4.13.18
   H2O + Ala-His <=> L-Alanine + L-Histidine  (cytosol)
   Genes: 1590_._549_._peg_._2925 or 1590_._549_._peg_._1056

22. methionyl aminopeptidase
   H2O + H+ + met-L-ala-L <=> L-Alanine + L-Methionine  (cytosol)
   Genes: 1590_._549_._peg_._2925 or 1590_._549_._peg_._1056

23. aminopeptidase, EC 3.4.13.18
   H2O + Gly-Met <=> Glycine + L-Methionine  (cytosol)
   Genes: 1590_._549_._peg_._2925 or 1590_._549_._peg_._1056

24. Gly-Leu aminopeptidase, EC 3.4.11.2
   H2O + Gly-Leu <=> Glycine + L-Leucine  (cytosol)
   Genes: 1590_._549_._peg_._2925 or 1590_._549_._peg_._1056

25. Glycodeoxycholate amidohydrolase, EC 3.5.1.24
   H2O + Glycodeoxycholate <=> Glycine + Deoxycholate  (cytosol)
   Genes: 1590_._549_._peg_._3664 or 1590_._549_._peg_._707

26. methionyl aminopeptidase
   H2O + gly-asn-L <=> Glycine + L-Asparagine  (cytosol)
   Genes: 1590_._549_._peg_._2925 or 1590_._549_._peg_._1056

27. Taurodeoxycholate amidohydrolase, EC 3.5.1.24
   H2O + Taurodeoxycholate <=> Taurine + Deoxycholate  (cytosol)
   Genes: 1590_._549_._peg_._3664 or 1590_._549_._peg_._707

28. L-Histidinol:NAD+ oxidoreductase, EC 1.1.1.23
   H2O + 2 NAD + L-Histidinol <=> 2 NADH + 3 H+ + L-Histidine  (cytosol)
   Genes: 1590_._549_._peg_._1704

29. thiazole phosphate synthesis
   ATP + L-Tyrosine + L-Cysteine + 1-deoxy-D-xylulose5-phosphate => H2O + CO2 + PPi + AMP + L-Alanine + 2 H+ + 4-Methyl-5--2-phosphoethyl-thiazole + 4-Hydroxy-benzylalcohol  (cytosol)
   Genes: 1590_._549_._peg_._546

30. O-Succinyl-L-homoserine succinate-lyase (adding cysteine), EC 2.5.1.48
   Succinate + H+ + Cystathionine <=> L-Cysteine + O-Succinyl-L-homoserine  (cytosol)
   Genes: 1590_._549_._peg_._1763

31. O-Acylcarnitine acylhydrolase, EC 3.1.1.28
   H2O + O-Acylcarnitine <=> Carboxylic acid + H+ + Carnitine  (cytosol)
   Genes: 1590_._549_._peg_._509

32. rxn07056, EC 3.5.1.1, 3.5.1.12, 3.5.1.19
   H2O + Amide <=> NH3 + Carboxylic acid  (cytosol)
   Genes: 1590_._549_._peg_._1713 or 1590_._549_._peg_._2398 or 1590_._549_._peg_._2529 or 1590_._549_._peg_._2755

33. palmitoyl-lipoteichoic acid synthesis (n=24), linked, glucose substituted, EC 2.4.1.52
   24 UDP-glucose + Palmitoyllipoteichoic acid (n=24), linked, unsubstituted <=> 24 UDP + Palmitoyllipoteichoic acid (n=24), linked, glucose substituted  (cytosol)
   Genes: 1590_._549_._peg_._1335 or 1590_._549_._peg_._1336 or 1590_._549_._peg_._1337 or 1590_._549_._peg_._1342

34. [Acyl-carrier-protein] acetyltransferase
   CoA + Myristoyl-ACP <=> Myristoyl-CoA + ACP  (cytosol)
   Genes: 1590_._549_._peg_._986

35. stearyl-ACP:[acyl-carrier-protein] transferase, EC 2.3.1.3
   CoA + H+ + Octodecanoyl-ACP <=> strcoa + ACP  (cytosol)
   Genes: 1590_._549_._peg_._986

36. 13-methyl-tetra-decanoyl-ACP:[acyl-carrier-protein] transferase, EC 2.3.1.0
   CoA + 2 H+ + 13-methyl-tetra-decanoyl-ACP <=> fa3coa + ACP  (cytosol)
   Genes: 1590_._549_._peg_._986

37. 2-methylbutanoyl-CoA:[acyl-carrier-protein] transferase, EC 2.3.1.0
   2-Methylbutyryl-CoA + ACP <=> CoA + H+ + 2-methylbutyryl-ACP  (cytosol)
   Genes: 1590_._549_._peg_._986

38. 4-methyl-3-oxo-hexanoyl-ACP:malonyl-[acyl-carrier-protein] C-acyltransferase (decarboxylating), EC 2.3.1.0
   Malonyl-acyl-carrierprotein- + 2-methylbutyryl-ACP => CO2 + ACP + 4-methyl-3-oxo-hexanoyl-ACP  (cytosol)
   Genes: (1590_._549_._peg_._3222 or 1590_._549_._peg_._988) and 1590_._549_._peg_._984

39. 2-methylpropionyl-CoA:[acyl-carrier-protein] transferase, EC 2.3.1.0
   Isobutyryl-CoA + ACP <=> CoA + H+ + isobutyryl-ACP  (cytosol)
   Genes: 1590_._549_._peg_._986

40. 2-methylpropionyl-ACP:malonyl-[acyl-carrier-protein] C-acyltransferase (decarboxylating), EC 2.3.1.0
   Malonyl-acyl-carrierprotein- + isobutyryl-ACP => CO2 + ACP + 4-methyl-3-oxo-pentanoyl-ACP  (cytosol)
   Genes: (1590_._549_._peg_._3222 or 1590_._549_._peg_._988) and 1590_._549_._peg_._984

41. 14-methyl-hexa-decanoyl-ACP:[acyl-carrier-protein] transferase, EC 2.3.1.0
   CoA + 2 H+ + 14-methyl-hexa-decanoyl-ACP <=> fa12coa + ACP  (cytosol)
   Genes: 1590_._549_._peg_._986

42. anteisoheptadecanoyl-glycerol-3-phosphate O-acyltransferase, EC 2.3.1.15
   Glycerol-3-phosphate + fa12coa => CoA + 1-anteisoheptadecanoyl-sn-glycerol 3-phosphate  (cytosol)

43. anteisoheptadecanoyl-1-acylglycerol-3-phosphate O-acyltransferase, EC 2.3.1.51
   fa12coa + 1-anteisoheptadecanoyl-sn-glycerol 3-phosphate => CoA + H+ + 1,2-dianteisoheptadecanoyl-sn-glycerol 3-phosphate  (cytosol)

44. anteisoheptadecanoyl-phosphatidate cytidylyltransferase, EC 2.7.7.41
   CTP + 1,2-dianteisoheptadecanoyl-sn-glycerol 3-phosphate <=> PPi + H+ + CDP-1,2-dianteisoheptadecanoylglycerol  (cytosol)
   Genes: 1590_._549_._peg_._665

45. anteisoheptadecanoyl-CDPdiacylglycerol:sn-glycerol-3-phosphate 3-phosphatidyltransferase, EC 2.7.8.5
   Glycerol-3-phosphate + CDP-1,2-dianteisoheptadecanoylglycerol <=> CMP + Dianteisoheptadecanoylphosphatidylglycerophosphate  (cytosol)
   Genes: 1590_._549_._peg_._433

46. anteisoheptadecanoyl-Phosphatidylglycerophosphate phosphohydrolase, EC 3.1.3.27
   H2O + Dianteisoheptadecanoylphosphatidylglycerophosphate => Phosphate + H+ + Dianteisoheptadecanoylphosphatidylglycerol  (cytosol)

47. anteisoheptadecanoyl-cardiolipin synthase
   2 Dianteisoheptadecanoylphosphatidylglycerol => Glycerol + Anteisoheptadecanoylcardiolipin (B. subtilis)  (cytosol)

48. Glycerophosphodiester phosphodiesterase (Glycerophosphoglycerol), EC 3.1.4.46
   H2O + Glycerophosphoglycerol <=> H+ + Glycerol-3-phosphate + Glycerol  (cytosol)
   Genes: 1590_._549_._peg_._1071 or 1590_._549_._peg_._1319 or 1590_._549_._peg_._1721

49. isopentadecanoyl-CDPdiacylglycerol:sn-glycerol-3-phosphate 3-phosphatidyltransferase, EC 2.7.8.5
   Glycerol-3-phosphate + CDP-1,2-diisopentadecanoylglycerol <=> CMP + Diisopentadecanoylphosphatidylglycerophosphate  (cytosol)
   Genes: 1590_._549_._peg_._433

50. anteisopentadecanoyl-CDPdiacylglycerol:sn-glycerol-3-phosphate 3-phosphatidyltransferase, EC 2.7.8.5
   Glycerol-3-phosphate + CDP-1,2-dianteisopentadecanoylglycerol <=> CMP + Dianteisopentadecanoylphosphatidylglycerophosphate  (cytosol)
   Genes: 1590_._549_._peg_._433

51. Phosphatidylglycerol synthase (n-C16:0), EC 2.7.8.5
   Glycerol-3-phosphate + CDP-1,2-dihexadecanoylglycerol <=> CMP + Phosphatidylglycerophosphate dihexadecanoyl  (cytosol)
   Genes: 1590_._549_._peg_._433

52. Phosphatidylglycerol synthase (n-C18:1), EC 2.7.8.5
   Glycerol-3-phosphate + CDP-1,2-dioctadec-11-enoylglycerol <=> CMP + Phosphatidylglycerophosphate dioctadec-11-enoyl  (cytosol)
   Genes: 1590_._549_._peg_._433

53. isohexadecanoyl-CDPdiacylglycerol:sn-glycerol-3-phosphate 3-phosphatidyltransferase, EC 2.7.8.5
   Glycerol-3-phosphate + CDP-1,2-diisohexadecanoylglycerol <=> CMP + Diisohexadecanoylphosphatidylglycerophosphate  (cytosol)
   Genes: 1590_._549_._peg_._433

54. Phosphatidylglycerol synthase (n-C18:0), EC 2.7.8.5
   Glycerol-3-phosphate + CDP-1,2-dioctadecanoylglycerol <=> CMP + Phosphatidylglycerophosphate dioctadecanoyl  (cytosol)
   Genes: 1590_._549_._peg_._433

55. Phosphatidylglycerol synthase (n-C14:1), EC 2.7.8.5
   Glycerol-3-phosphate + CDP-1,2-ditetradec-7-enoylglycerol <=> CMP + Phosphatidylglycerophosphate ditetradec-7-enoyl  (cytosol)
   Genes: 1590_._549_._peg_._433

56. Phosphatidylglycerol synthase (n-C14:0), EC 2.7.8.5
   Glycerol-3-phosphate + CDP-1,2-ditetradecanoylglycerol <=> CMP + Phosphatidylglycerophosphate ditetradecanoyl  (cytosol)
   Genes: 1590_._549_._peg_._433

57. isoheptadecanoyl-CDPdiacylglycerol:sn-glycerol-3-phosphate 3-phosphatidyltransferase, EC 2.7.8.5
   Glycerol-3-phosphate + CDP-1,2-diisoheptadecanoylglycerol <=> CMP + Diisoheptadecanoylphosphatidylglycerophosphate  (cytosol)
   Genes: 1590_._549_._peg_._433

58. isoheptadecanoyl-Phosphatidylglycerophosphate phosphohydrolase, EC 3.1.3.27
   H2O + Diisoheptadecanoylphosphatidylglycerophosphate => Phosphate + H+ + Diisoheptadecanoylphosphatidylglycerol  (cytosol)

59. isoheptadecanoyl-cardiolipin synthase
   2 Diisoheptadecanoylphosphatidylglycerol => Glycerol + Isoheptadecanoylcardiolipin (B. subtilis)  (cytosol)

60. isotetradecanoyl-CDPdiacylglycerol:sn-glycerol-3-phosphate 3-phosphatidyltransferase, EC 2.7.8.5
   Glycerol-3-phosphate + CDP-1,2-diisotetradecanoylglycerol <=> CMP + Diisotetradecanoylphosphatidylglycerophosphate  (cytosol)
   Genes: 1590_._549_._peg_._433

61. Phosphatidylglycerol synthase (n-C12:0), EC 2.7.8.5
   Glycerol-3-phosphate + CDP-1,2-didodecanoylglycerol <=> CMP + Phosphatidylglycerophosphate didodecanoyl  (cytosol)
   Genes: 1590_._549_._peg_._433

62. Phosphatidylglycerol synthase (n-C16:1), EC 2.7.8.5
   Glycerol-3-phosphate + CDP-1,2-dihexadec-9-enoylglycerol <=> CMP + Phosphatidylglycerophosphate dihexadec-9-enoyl  (cytosol)
   Genes: 1590_._549_._peg_._433

63. Lysophospholipase L2 (2-acylglycerophosphotidate, n-C18:0), EC 3.1.1.5
   2 H+ + Glycerol-3-phosphate + ocdca => H2O + 2-octadecanoyl-sn-glycerol 3-phosphate  (cytosol)

64. Phospholipase A1 (phosphatidate, n-C18:0) (periplasm), EC 3.1.1.32
   H+ + ocdca + 2-octadecanoyl-sn-glycerol 3-phosphate => H2O + 1,2-dioctadecanoyl-sn-glycerol 3-phosphate  (cytosol)

65. CDP-diacylglycerol synthetase (n-C18:0), EC 2.7.7.41
   CTP + 1,2-dioctadecanoyl-sn-glycerol 3-phosphate <=> PPi + H+ + CDP-1,2-dioctadecanoylglycerol  (cytosol)
   Genes: 1590_._549_._peg_._665

66. Phosphatidate phosphatase (n-C18:0), EC 3.1.3.4
   H2O + 1,2-dioctadecanoyl-sn-glycerol 3-phosphate => Phosphate + H+ + 1,2-Diacyl-sn-glycerol dioctadecanoyl  (cytosol)

67. stearoyl-UDP-glucosyltransferase (monoglucosyl)
   UDP-glucose + 1,2-Diacyl-sn-glycerol dioctadecanoyl => UDP + Monoglucosyl-1,2 distearoylglycerol  (cytosol)

68. stearoyl-UDP-glucosyltransferase (diglucosyl)
   UDP-glucose + Monoglucosyl-1,2 distearoylglycerol => UDP + Diglucosyl-1,2 distearoylglycerol  (cytosol)

69. stearoyl-lipoteichoic acid synthesis (n=24), linked, unsubstituted, EC 2.7.8.12
   24 CDPglycerol + Diglucosyl-1,2 distearoylglycerol => 24 CMP + 24 H+ + Stearoyllipoteichoic acid (n=24), linked, unsubstituted  (cytosol)

70. stearoyl-lipoteichoic acid synthesis (n=24), linked, glucose substituted, EC 2.4.1.52
   24 UDP-glucose + Stearoyllipoteichoic acid (n=24), linked, unsubstituted <=> 24 UDP + Stearoyllipoteichoic acid (n=24), linked, glucose substituted  (cytosol)
   Genes: 1590_._549_._peg_._1335 or 1590_._549_._peg_._1336 or 1590_._549_._peg_._1337 or 1590_._549_._peg_._1342

71. stearoyl-lipoteichoic acid synthesis (n=24), unlinked, D-alanine substituted
   24 ATP + 24 D-Alanine + Stearoyllipoteichoic acid (n=24), linked, unsubstituted => 24 PPi + 24 AMP + 48 H+ + Stearoyllipoteichoic acid (n=24), linked, D-alanine substituted  (cytosol)
   Genes: 1590_._549_._peg_._695

72. stearoyl-lipoteichoic acid synthesis (n=24), linked, N-acetylglucosamine substituted, EC 2.7.8.-
   24 UDP-N-acetylglucosamine + Stearoyllipoteichoic acid (n=24), linked, unsubstituted => 24 UDP + Stearoyllipoteichoic acid (n=24), linked, N-acetyl-D-glucosamine  (cytosol)

73. isoheptadecanoyl-glycerol-3-phosphate O-acyltransferase, EC 2.3.1.15
   Glycerol-3-phosphate + fa11coa => CoA + 1-isoheptadecanoyl-sn-glycerol 3-phosphate  (cytosol)

74. isoheptadecanoyl-1-acylglycerol-3-phosphate O-acyltransferase, EC 2.3.1.51
   fa11coa + 1-isoheptadecanoyl-sn-glycerol 3-phosphate => CoA + H+ + 1,2-diisoheptadecanoyl-sn-glycerol 3-phosphate  (cytosol)

75. isoheptadecanoyl-phosphatidate cytidylyltransferase, EC 2.7.7.41
   CTP + 1,2-diisoheptadecanoyl-sn-glycerol 3-phosphate <=> PPi + H+ + CDP-1,2-diisoheptadecanoylglycerol  (cytosol)
   Genes: 1590_._549_._peg_._665

76. isoheptadecanoyl-CDPdiacylglycerol-serine O-phosphatidyltransferase, EC 2.7.8.8
   L-Serine + CDP-1,2-diisoheptadecanoylglycerol => CMP + 2 H+ + Diisoheptadecanoylphosphatidylserine  (cytosol)

77. isoheptadecanoyl-phosphatidylserine decarboxylase, EC 4.1.1.65
   2 H+ + Diisoheptadecanoylphosphatidylserine => CO2 + Diisoheptadecanoylphosphatidylethanolamine  (cytosol)

78. isoheptadecanoyl-Diacylglycerol kinase, EC 2.7.1.107
   ADP + 1,2-diisoheptadecanoyl-sn-glycerol 3-phosphate => ATP + 1,2-Diisoheptadecanoyl-sn-glycerol  (cytosol)

79. isoheptadecanoyl-UDP-glucosyltransferase (monoglucosyl)
   UDP-glucose + 1,2-Diisoheptadecanoyl-sn-glycerol => UDP + Monoglucosyl-1,2 diisoheptadecanoylglycerol  (cytosol)

80. isoheptadecanoyl-UDP-glucosyltransferase (diglucosyl)
   UDP-glucose + Monoglucosyl-1,2 diisoheptadecanoylglycerol => UDP + Diglucosyl-1,2 diisoheptadecanoylglycerol  (cytosol)

81. isoheptadecanoyl-lipoteichoic acid synthesis (n=24), linked, unsubstituted, EC 2.7.8.12
   24 CDPglycerol + Diglucosyl-1,2 diisoheptadecanoylglycerol => 24 CMP + 24 H+ + Isoheptadecanoyllipoteichoic acid (n=24), linked, unsubstituted  (cytosol)

82. isoheptadecanoyl-lipoteichoic acid synthesis (n=24), linked, glucose substituted, EC 2.4.1.52
   24 UDP-glucose + Isoheptadecanoyllipoteichoic acid (n=24), linked, unsubstituted <=> 24 UDP + Isoheptadecanoyllipoteichoic acid (n=24), linked, glucose substituted  (cytosol)
   Genes: 1590_._549_._peg_._1335 or 1590_._549_._peg_._1336 or 1590_._549_._peg_._1337 or 1590_._549_._peg_._1342

83. isoheptadecanoyl-lipoteichoic acid synthesis (n=24), unlinked, D-alanine substituted
   24 ATP + 24 D-Alanine + Isoheptadecanoyllipoteichoic acid (n=24), linked, unsubstituted => 24 PPi + 24 AMP + 48 H+ + Isoheptadecanoyllipoteichoic acid (n=24), linked, D-alanine substituted  (cytosol)
   Genes: 1590_._549_._peg_._695

84. isoheptadecanoyl-lipoteichoic acid synthesis (n=24), linked, N-acetylglucosamine substituted, EC 2.7.8.-
   24 UDP-N-acetylglucosamine + Isoheptadecanoyllipoteichoic acid (n=24), linked, unsubstituted => 24 UDP + Isoheptadecanoyllipoteichoic acid (n=24), linked, N-acetyl-D-glucosamine  (cytosol)

85. anteisoheptadecanoyl-CDPdiacylglycerol-serine O-phosphatidyltransferase, EC 2.7.8.8
   L-Serine + CDP-1,2-dianteisoheptadecanoylglycerol => CMP + 2 H+ + Dianteisoheptadecanoylphosphatidylserine  (cytosol)

86. anteisoheptadecanoyl-phosphatidylserine decarboxylase, EC 4.1.1.65
   2 H+ + Dianteisoheptadecanoylphosphatidylserine => CO2 + Dianteisoheptadecanoylphosphatidylethanolamine  (cytosol)

87. anteisoheptadecanoyl-Diacylglycerol kinase, EC 2.7.1.107
   ADP + 1,2-dianteisoheptadecanoyl-sn-glycerol 3-phosphate => ATP + 1,2-Dianteisoheptadecanoyl-sn-glycerol  (cytosol)

88. anteisoheptadecanoyl-UDP-glucosyltransferase (monoglucosyl)
   UDP-glucose + 1,2-Dianteisoheptadecanoyl-sn-glycerol => UDP + Monoglucosyl-1,2 dianteisoheptadecanoylglycerol  (cytosol)

89. anteisoheptadecanoyl-UDP-glucosyltransferase (diglucosyl)
   UDP-glucose + Monoglucosyl-1,2 dianteisoheptadecanoylglycerol => UDP + Diglucosyl-1,2 dianteisoheptadecanoylglycerol  (cytosol)

90. anteisoheptadecanoyl-lipoteichoic acid synthesis (n=24), linked, unsubstituted, EC 2.7.8.12
   24 CDPglycerol + Diglucosyl-1,2 dianteisoheptadecanoylglycerol => 24 CMP + 24 H+ + Anteisoheptadecanoyllipoteichoic acid (n=24), linked, unsubstituted  (cytosol)

91. anteisoheptadecanoyl-lipoteichoic acid synthesis (n=24), linked, glucose substituted, EC 2.4.1.52
   24 UDP-glucose + Anteisoheptadecanoyllipoteichoic acid (n=24), linked, unsubstituted <=> 24 UDP + Anteisoheptadecanoyllipoteichoic acid (n=24), linked, glucose substituted  (cytosol)
   Genes: 1590_._549_._peg_._1335 or 1590_._549_._peg_._1336 or 1590_._549_._peg_._1337 or 1590_._549_._peg_._1342

92. anteisoheptadecanoyl-lipoteichoic acid synthesis (n=24), unlinked, D-alanine substituted
   24 ATP + 24 D-Alanine + Anteisoheptadecanoyllipoteichoic acid (n=24), linked, unsubstituted => 24 PPi + 24 AMP + 48 H+ + Anteisoheptadecanoyllipoteichoic acid (n=24), linked, D-alanine substituted  (cytosol)
   Genes: 1590_._549_._peg_._695

93. anteisoheptadecanoyl-lipoteichoic acid synthesis (n=24), linked, N-acetylglucosamine substituted, EC 2.7.8.-
   24 UDP-N-acetylglucosamine + Anteisoheptadecanoyllipoteichoic acid (n=24), linked, unsubstituted => 24 UDP + Anteisoheptadecanoyllipoteichoic acid (n=24), linked, N-acetyl-D-glucosamine  (cytosol)

94. 12-methyl-tetra-decanoyl-ACP:[acyl-carrier-protein] transferase, EC 2.3.1.0
   CoA + 2 H+ + 12-methyl-tetra-decanoyl-ACP <=> fa4coa + ACP  (cytosol)
   Genes: 1590_._549_._peg_._986

95. 12-methyl-tridecanoyl-ACP:[acyl-carrier-protein] transferase, EC 2.3.1.0
   CoA + 2 H+ + 12-methyl-tridecanoyl-ACP <=> fa1coa + ACP  (cytosol)
   Genes: 1590_._549_._peg_._986

96. 15-methyl-hexa-decanoyl-ACP:[acyl-carrier-protein] transferase, EC 2.3.1.0
   CoA + 2 H+ + 15-methyl-hexa-decanoyl-ACP <=> fa11coa + ACP  (cytosol)
   Genes: 1590_._549_._peg_._986

97. 14-methyl-pentadecanoyl-ACP:[acyl-carrier-protein] transferase, EC 2.3.1.0
   CoA + 2 H+ + 14-methyl-pentadecanoyl-ACP <=> fa6coa + ACP  (cytosol)
   Genes: 1590_._549_._peg_._986

98. 3-methylbutanoyl-CoA:[acyl-carrier-protein] transferase, EC 2.3.1.0
   Isovaleryl-CoA + ACP <=> CoA + H+ + isovaleryl-ACP  (cytosol)
   Genes: 1590_._549_._peg_._986

99. 3-methylbutanoyl-ACP:malonyl-[acyl-carrier-protein] C-acyltransferase (decarboxylating), EC 2.3.1.0
   Malonyl-acyl-carrierprotein- + isovaleryl-ACP => CO2 + ACP + 5-methyl-3-oxo-hexanoyl-ACP  (cytosol)
   Genes: (1590_._549_._peg_._3222 or 1590_._549_._peg_._988) and 1590_._549_._peg_._984

100. 5-methyl-3-oxo-hexanoyl-ACP:NADP+ oxidoreductase, EC 1.1.1.0
   NADPH + H+ + 5-methyl-3-oxo-hexanoyl-ACP => NADP + 5-methyl-3-hydroxy-hexanoyl-ACP  (cytosol)

101. 5-methyl-3-hydroxy-hexanoyl-ACP hydro-lyase, EC 4.2.1.0
   5-methyl-3-hydroxy-hexanoyl-ACP => H2O + 5-methyl-trans-hex-2-enoyl-ACP  (cytosol)

102. 5-methyl-trans-hex-2-enoyl-ACP:NAD+ oxidoreductase (A-specific), EC 1.3.1.0
   NADH + H+ + 5-methyl-trans-hex-2-enoyl-ACP => NAD + 5-methyl-hexanoyl-ACP  (cytosol)
   Genes: 1590_._549_._peg_._978

103. 5-methyl-hexanoyl-ACP:malonyl-[acyl-carrier-protein] C-acyltransferase (decarboxylating), EC 2.3.1.0
   Malonyl-acyl-carrierprotein- + 5-methyl-hexanoyl-ACP => CO2 + ACP + 7-methyl-3-oxo-octanoyl-ACP  (cytosol)
   Genes: (1590_._549_._peg_._3222 or 1590_._549_._peg_._988) and 1590_._549_._peg_._984

104. 7-methyl-3-oxo-octanoyl-ACP:NADP+ oxidoreductase, EC 1.1.1.0
   NADPH + H+ + 7-methyl-3-oxo-octanoyl-ACP => NADP + 7-methyl-3-hydroxy-octanoyl-ACP  (cytosol)

105. 7-methyl-3-hydroxy-octanoyl-ACP hydro-lyase, EC 4.2.1.0
   7-methyl-3-hydroxy-octanoyl-ACP => H2O + 7-methyl-trans-oct-2-enoyl-ACP  (cytosol)

106. 7-methyl-trans-oct-2-enoyl-ACP:NAD+ oxidoreductase (A-specific), EC 1.3.1.0
   NADH + H+ + 7-methyl-trans-oct-2-enoyl-ACP => NAD + 7-methyl-octanoyl-ACP  (cytosol)
   Genes: 1590_._549_._peg_._978

107. 7-methyl-octanoyl-ACP:malonyl-[acyl-carrier-protein] C-acyltransferase (decarboxylating), EC 2.3.1.0
   Malonyl-acyl-carrierprotein- + 7-methyl-octanoyl-ACP => CO2 + ACP + 9-methyl-3-oxo-decanoyl-ACP  (cytosol)
   Genes: (1590_._549_._peg_._3222 or 1590_._549_._peg_._988) and 1590_._549_._peg_._984

108. 9-methyl-3-oxo-decanoyl-ACP:NADP+ oxidoreductase, EC 1.1.1.0
   NADPH + H+ + 9-methyl-3-oxo-decanoyl-ACP => NADP + 9-methyl-3-hydroxy-decanoyl-ACP  (cytosol)

109. 9-methyl-3-hydroxy-decanoyl-ACP hydro-lyase, EC 4.2.1.0
   9-methyl-3-hydroxy-decanoyl-ACP => H2O + 9-methyl-trans-dec-2-enoyl-ACP  (cytosol)

110. 9-methyl-trans-dec-2-enoyl-ACP:NAD+ oxidoreductase (A-specific), EC 1.3.1.0
   NADH + H+ + 9-methyl-trans-dec-2-enoyl-ACP => NAD + 9-methyl-decanoyl-ACP  (cytosol)
   Genes: 1590_._549_._peg_._978

111. 9-methyl-decanoyl-ACP:malonyl-[acyl-carrier-protein] C-acyltransferase (decarboxylating), EC 2.3.1.0
   Malonyl-acyl-carrierprotein- + 9-methyl-decanoyl-ACP => CO2 + ACP + 11-methyl-3-oxo-dodecanoyl-ACP  (cytosol)
   Genes: (1590_._549_._peg_._3222 or 1590_._549_._peg_._988) and 1590_._549_._peg_._984

112. 11-methyl-3-oxo-dodecanoyl-ACP:NADP+ oxidoreductase, EC 1.1.1.0
   NADPH + H+ + 11-methyl-3-oxo-dodecanoyl-ACP => NADP + 11-methyl-3-hydroxy-dodecanoyl-ACP  (cytosol)

113. 11-methyl-3-hydroxy-dodecanoyl-ACP hydro-lyase, EC 4.2.1.0
   11-methyl-3-hydroxy-dodecanoyl-ACP => H2O + 11-methyl-trans-dodec-2-enoyl-ACP  (cytosol)

114. 11-methyl-trans-dodec-2-enoyl-ACP:NAD+ oxidoreductase (A-specific), EC 1.3.1.0
   NADH + H+ + 11-methyl-trans-dodec-2-enoyl-ACP => NAD + 11-methyl-dodecanoyl-ACP  (cytosol)
   Genes: 1590_._549_._peg_._978

115. 11-methyl-dodecanoyl-ACP:malonyl-[acyl-carrier-protein] C-acyltransferase (decarboxylating), EC 2.3.1.0
   Malonyl-acyl-carrierprotein- + 11-methyl-dodecanoyl-ACP => CO2 + ACP + 13-methyl-3-oxo-tetra-decanoyl-ACP  (cytosol)
   Genes: (1590_._549_._peg_._3222 or 1590_._549_._peg_._988) and 1590_._549_._peg_._984

116. 13-methyl-3-oxo-tetra-decanoyl-ACP:NADP+ oxidoreductase, EC 1.1.1.0
   NADPH + H+ + 13-methyl-3-oxo-tetra-decanoyl-ACP => NADP + 13-methyl-3-hydroxy-tetra-decanoyl-ACP  (cytosol)

117. 13-methyl-3-hydroxy-tetra-decanoyl-ACP hydro-lyase, EC 4.2.1.0
   13-methyl-3-hydroxy-tetra-decanoyl-ACP => H2O + 13-methyl-trans-tetra-dec-2-enoyl-ACP  (cytosol)

118. 13-methyl-trans-tetra-dec-2-enoyl-ACP:NAD+ oxidoreductase (A-specific), EC 1.3.1.0
   NADH + H+ + 13-methyl-trans-tetra-dec-2-enoyl-ACP => NAD + 13-methyl-tetra-decanoyl-ACP  (cytosol)
   Genes: 1590_._549_._peg_._978

119. 13-methyl-tetra-decanoyl-ACP:malonyl-[acyl-carrier-protein] C-acyltransferase (decarboxylating), EC 2.3.1.0
   Malonyl-acyl-carrierprotein- + 13-methyl-tetra-decanoyl-ACP => CO2 + ACP + 15-methyl-3-oxo-hexa-decanoyl-ACP  (cytosol)
   Genes: (1590_._549_._peg_._3222 or 1590_._549_._peg_._988) and 1590_._549_._peg_._984

120. 15-methyl-3-oxo-hexa-decanoyl-ACP:NADP+ oxidoreductase, EC 1.1.1.0
   NADPH + H+ + 15-methyl-3-oxo-hexa-decanoyl-ACP => NADP + 15-methyl-3-hydroxy-hexa-decanoyl-ACP  (cytosol)

121. 15-methyl-3-hydroxy-hexa-decanoyl-ACP hydro-lyase, EC 4.2.1.0
   15-methyl-3-hydroxy-hexa-decanoyl-ACP => H2O + 15-methyl-trans-hexa-dec-2-enoyl-ACP  (cytosol)

122. 15-methyl-trans-hexa-dec-2-enoyl-ACP:NAD+ oxidoreductase (A-specific), EC 1.3.1.0
   NADH + H+ + 15-methyl-trans-hexa-dec-2-enoyl-ACP => NAD + 15-methyl-hexa-decanoyl-ACP  (cytosol)
   Genes: 1590_._549_._peg_._978

123. 4-methyl-3-oxo-hexanoyl-ACP:NADP+ oxidoreductase, EC 1.1.1.0
   NADPH + H+ + 4-methyl-3-oxo-hexanoyl-ACP => NADP + 4-methyl-3-hydroxy-hexanoyl-ACP  (cytosol)

124. 4-methyl-3-hydroxy-hexanoyl-ACP hydro-lyase, EC 4.2.1.0
   4-methyl-3-hydroxy-hexanoyl-ACP => H2O + 4-methyl-trans-hex-2-enoyl-ACP  (cytosol)

125. 4-methyl-trans-hex-2-enoyl-ACP:NAD+ oxidoreductase (A-specific), EC 1.3.1.0
   NADH + H+ + 4-methyl-trans-hex-2-enoyl-ACP => NAD + 4-methyl-hexanoyl-ACP  (cytosol)
   Genes: 1590_._549_._peg_._978

126. 4-methyl-hexanoyl-ACP:malonyl-[acyl-carrier-protein] C-acyltransferase (decarboxylating), EC 2.3.1.0
   Malonyl-acyl-carrierprotein- + 4-methyl-hexanoyl-ACP => CO2 + ACP + 6-methyl-3-oxo-octanoyl-ACP  (cytosol)
   Genes: (1590_._549_._peg_._3222 or 1590_._549_._peg_._988) and 1590_._549_._peg_._984

127. 6-methyl-3-oxo-octanoyl-ACP:NADP+ oxidoreductase, EC 1.1.1.0
   NADPH + H+ + 6-methyl-3-oxo-octanoyl-ACP => NADP + 6-methyl-3-hydroxy-octanoyl-ACP  (cytosol)

128. 6-methyl-3-hydroxy-octanoyl-ACP hydro-lyase, EC 4.2.1.0
   6-methyl-3-hydroxy-octanoyl-ACP => H2O + 6-methyl-trans-oct-2-enoyl-ACP  (cytosol)

129. 6-methyl-trans-oct-2-enoyl-ACP:NAD+ oxidoreductase (A-specific), EC 1.3.1.0
   NADH + H+ + 6-methyl-trans-oct-2-enoyl-ACP => NAD + 6-methyl-octanoyl-ACP  (cytosol)
   Genes: 1590_._549_._peg_._978

130. 6-methyl-octanoyl-ACP:malonyl-[acyl-carrier-protein] C-acyltransferase (decarboxylating), EC 2.3.1.0
   Malonyl-acyl-carrierprotein- + 6-methyl-octanoyl-ACP => CO2 + ACP + 8-methyl-3-oxo-decanoyl-ACP  (cytosol)
   Genes: (1590_._549_._peg_._3222 or 1590_._549_._peg_._988) and 1590_._549_._peg_._984

131. 8-methyl-3-oxo-decanoyl-ACP:NADP+ oxidoreductase, EC 1.1.1.0
   NADPH + H+ + 8-methyl-3-oxo-decanoyl-ACP => NADP + 8-methyl-3-hydroxy-decanoyl-ACP  (cytosol)

132. 8-methyl-3-hydroxy-decanoyl-ACP hydro-lyase, EC 4.2.1.0
   8-methyl-3-hydroxy-decanoyl-ACP => H2O + 8-methyl-trans-dec-2-enoyl-ACP  (cytosol)

133. 8-methyl-trans-dec-2-enoyl-ACP:NAD+ oxidoreductase (A-specific), EC 1.3.1.0
   NADH + H+ + 8-methyl-trans-dec-2-enoyl-ACP => NAD + 8-methyl-decanoyl-ACP  (cytosol)
   Genes: 1590_._549_._peg_._978

134. 8-methyl-decanoyl-ACP:malonyl-[acyl-carrier-protein] C-acyltransferase (decarboxylating), EC 2.3.1.0
   Malonyl-acyl-carrierprotein- + 8-methyl-decanoyl-ACP => CO2 + ACP + 10-methyl-3-oxo-dodecanoyl-ACP  (cytosol)
   Genes: (1590_._549_._peg_._3222 or 1590_._549_._peg_._988) and 1590_._549_._peg_._984

135. 10-methyl-3-oxo-dodecanoyl-ACP:NADP+ oxidoreductase, EC 1.1.1.0
   NADPH + H+ + 10-methyl-3-oxo-dodecanoyl-ACP => NADP + 10-methyl-3-hydroxy-dodecanoyl-ACP  (cytosol)

136. 10-methyl-3-hydroxy-dodecanoyl-ACP hydro-lyase, EC 4.2.1.0
   10-methyl-3-hydroxy-dodecanoyl-ACP => H2O + 10-methyl-trans-dodec-2-enoyl-ACP  (cytosol)

137. 10-methyl-trans-dodec-2-enoyl-ACP:NAD+ oxidoreductase (A-specific), EC 1.3.1.0
   NADH + H+ + 10-methyl-trans-dodec-2-enoyl-ACP => NAD + 10-methyl-dodecanoyl-ACP  (cytosol)
   Genes: 1590_._549_._peg_._978

138. 10-methyl-dodecanoyl-ACP:malonyl-[acyl-carrier-protein] C-acyltransferase (decarboxylating), EC 2.3.1.0
   Malonyl-acyl-carrierprotein- + 10-methyl-dodecanoyl-ACP => CO2 + ACP + 12-methyl-3-oxo-tetra-decanoyl-ACP  (cytosol)
   Genes: (1590_._549_._peg_._3222 or 1590_._549_._peg_._988) and 1590_._549_._peg_._984

139. 12-methyl-3-oxo-tetra-decanoyl-ACP:NADP+ oxidoreductase, EC 1.1.1.0
   NADPH + H+ + 12-methyl-3-oxo-tetra-decanoyl-ACP => NADP + 12-methyl-3-hydroxy-tetra-decanoyl-ACP  (cytosol)

140. 12-methyl-3-hydroxy-tetra-decanoyl-ACP hydro-lyase, EC 4.2.1.0
   12-methyl-3-hydroxy-tetra-decanoyl-ACP => H2O + 12-methyl-trans-tetra-dec-2-enoyl-ACP  (cytosol)

141. 12-methyl-trans-tetra-dec-2-enoyl-ACP:NAD+ oxidoreductase (A-specific), EC 1.3.1.0
   NADH + H+ + 12-methyl-trans-tetra-dec-2-enoyl-ACP => NAD + 12-methyl-tetra-decanoyl-ACP  (cytosol)
   Genes: 1590_._549_._peg_._978

142. 12-methyl-tetra-decanoyl-ACP:malonyl-[acyl-carrier-protein] C-acyltransferase (decarboxylating), EC 2.3.1.0
   Malonyl-acyl-carrierprotein- + 12-methyl-tetra-decanoyl-ACP => CO2 + ACP + 14-methyl-3-oxo-hexa-decanoyl-ACP  (cytosol)
   Genes: (1590_._549_._peg_._3222 or 1590_._549_._peg_._988) and 1590_._549_._peg_._984